One subsystem of Staphylococcus_intermedius_ATCC_27335 (opencobra/cobratoolbox), a genome-scale metabolic model of Staphylococcus intermedius: 13 reactions and 4 genes.

1. Acetyl-CoA ACP transacylase, EC 2.3.1.-, 2.3.1.179, 2.3.1.180
   acyl carrier protein + Acetyl-CoA <=> CoA + Acetyl-ACP  (cytosol)
   Genes: g.31991.CDS.92 and g.31991.CDS.11

2. fatty-acid--CoA ligase (tetradecanoate)
   ATP + CoA + tetradecanoate (n-C14:0) <=> AMP + Diphosphate + Tetradecanoyl-CoA (n-C14:0CoA)  (cytosol)
   Genes: g.31991.CDS.1845

3. fatty-acid--CoA ligase (hexadecanoate), EC 6.2.1.3
   ATP + CoA + Hexadecanoate (n-C16:0) <=> AMP + Diphosphate + Palmitoyl-CoA (n-C16:0CoA)  (cytosol)
   Genes: g.31991.CDS.1845

4. fatty-acid--CoA ligase (hexadecenoate)
   ATP + CoA + Hexadecenoate (n-C16:1) <=> AMP + Diphosphate + Hexadecenoyl-CoA (n-C16:1CoA)  (cytosol)
   Genes: g.31991.CDS.1845

5. fatty-acid--CoA ligase (octadecanoate), EC 6.2.1.3
   ATP + CoA + octadecanoate (n-C18:0) <=> AMP + Diphosphate + Stearoyl-CoA (n-C18:0CoA)  (cytosol)
   Genes: g.31991.CDS.1845

6. fatty-acid--CoA ligase (octadecenoate)
   ATP + CoA + octadecenoate (n-C18:1) <=> AMP + Diphosphate + Octadecenoyl-CoA (n-C18:1CoA)  (cytosol)
   Genes: g.31991.CDS.1845

7. fatty-acid--CoA ligase (ANTEISO15)
   ATP + CoA + Fatty acid (Anteiso-C15:0) <=> AMP + Diphosphate + fa4coa,Anteiso-C15:0 CoA Anteisopentadecanoyl-CoA  (cytosol)
   Genes: g.31991.CDS.1845

8. fatty-acid--CoA ligase (ANTEISO17)
   ATP + CoA + Fatty acid (Anteiso-C17:0) <=> AMP + Diphosphate + fa12coa,Anteiso-C17:0 CoA Anteisoheptadecanoyl-CoA  (cytosol)
   Genes: g.31991.CDS.1845

9. fatty-acid--CoA ligase (ISO14)
   ATP + CoA + Fatty acid (Iso-C14:0) <=> AMP + Diphosphate + fa1coa,Iso-C14:0 CoA Isotetradecanoyl-CoA  (cytosol)
   Genes: g.31991.CDS.1845

10. fatty-acid--CoA ligase (ISO15)
   ATP + CoA + Fatty acid (Iso-C15:0) <=> AMP + Diphosphate + fa3coa,Iso-C15:0 CoA Isopentadecanoyl-CoA  (cytosol)
   Genes: g.31991.CDS.1845

11. fatty-acid--CoA ligase (ISO16)
   ATP + CoA + Fatty acid (iso-C16:0) <=> AMP + Diphosphate + fa6coa,Iso-C16:0 CoA Isohexadecanoyl-CoA  (cytosol)
   Genes: g.31991.CDS.1845

12. fatty-acid--CoA ligase (ISO17)
   ATP + CoA + Fatty acid (Iso-C17:0) <=> AMP + Diphosphate + fa11coa, Iso-C17:0 CoA Isoheptadecanoyl-CoA  (cytosol)
   Genes: g.31991.CDS.1845

13. Malonyl-CoA-ACP transacylase, EC 2.3.1.-, 2.3.1.0, 2.3.1.39
   acyl carrier protein + Malonyl-CoA <=> CoA + Malonyl-[acyl-carrier protein]  (cytosol)
   Genes: g.31991.CDS.292

Genes: g.31991.CDS.92, g.31991.CDS.11, g.31991.CDS.1845, g.31991.CDS.292

Subsystem: Fatty acid oxidation